One subsystem of GCA_036503815.1 (dienerlab/2026_strain_course), a genome-scale metabolic model of an organism or community that the file does not name: 5 reactions and 10 genes.

1. succinyl-CoA:L-arginine N2-succinyltransferase, EC 2.3.1.109
   Succinyl-CoA + L-Arginine => H+ + CoA + N2-Succinyl-L-arginine  (cytosol)
   Genes: AP027764_1_2129

2. N2-succinyl-L-arginine iminohydrolase (decarboxylating), EC 3.5.3.23
   2 H2O + 2 H+ + N2-Succinyl-L-arginine => CO2 + 2 NH3 + N2-Succinyl-L-ornithine  (cytosol)
   Genes: AP027764_1_2131

3. N2-succinyl-L-ornithine:2-oxoglutarate 5-aminotransferase, EC 2.6.1.81
   2-Oxoglutarate + N2-Succinyl-L-ornithine <=> L-Glutamate + N-Succinyl-L-glutamate 5-semialdehyde  (cytosol)
   Genes: AP027764_1_1131 or AP027764_1_2128 or AP027764_1_2540 or AP027764_1_406 or AP027764_1_691

4. N-succinyl-L-glutamate amidohydrolase, EC 3.5.1.96
   H2O + N-Succinyl-L-glutamate <=> L-Glutamate + Succinate  (cytosol)
   Genes: AP027764_1_2132

5. N-succinyl-L-glutamate 5-semialdehyde:NAD+ oxidoreductase, EC 1.2.1.71
   H2O + NAD + N-Succinyl-L-glutamate 5-semialdehyde <=> 2 H+ + NADH + N-Succinyl-L-glutamate  (cytosol)
   Genes: AP027764_1_1132 or AP027764_1_2130

Genes: AP027764_1_2132, AP027764_1_2129, AP027764_1_2131, AP027764_1_1131, AP027764_1_2128, AP027764_1_2540, AP027764_1_406, AP027764_1_691, AP027764_1_1132, AP027764_1_2130

Subsystem: L-arginine degradation II (AST pathway)